bin_38 (hariszaf/microbetag): Methionine Metabolism
Organism: an organism or community that the file does not name
17 reactions and 20 genes.
The model file names no subsystems; reactions are grouped by the subsystem or pathway that their identifiers have in BiGG, VMH, KEGG or MetaCyc, so a group may be only a fragment of its pathway.

- Acetyl-CoA + L-Homoserine → O Acetyl L homoserine + CoA in the cytosol. Homoserine O trans acetylase (EC 2.3.1.31), encoded by bin_38_peg_60. Rhea 13701, 13702; KEGG R01776; MetaNetX MNXR100736.
- O Acetyl L homoserine + Hydrogen sulfide → Acetate + H+ + L-Homocysteine in the cytosol. O acetylhomoserine  thiol  lyase (EC 2.5.1.49), encoded by bin_38_peg_2104. Rhea 27822, 27823; KEGG R01287; MetaNetX MNXR95631.
- S-Adenosyl-L-homocysteine + H2O ⇌ Adenosine + L-Homocysteine in the cytosol. Adenosylhomocysteinase (EC 3.3.1.1), encoded by bin_38_peg_2821. Rhea 21708, 21709; KEGG R00192; MetaNetX MNXR95492.
- L-Homocysteine + L-Serine → L-Cystathionine + H2O in the cytosol. Cystathionine beta synthase (EC 4.2.1.22), encoded by bin_38_peg_2347. Rhea 10112, 10113; KEGG R01290; MetaNetX MNXR97019.
- L-Cystathionine + H2O → 2-Oxobutanoate + L-Cysteine + Ammonium in the cytosol. Cystathionine g lyase (EC 4.4.1.1), encoded by bin_38_peg_2348. Rhea 14005, 14006; KEGG R01001; MetaNetX MNXR97012.
- L-Cysteine + O-Succinyl-L-homoserine → L-Cystathionine + H+ + Succinate in the cytosol. O-succinylhomoserine lyase (L-cysteine) (EC 2.5.1.48), encoded by bin_38_peg_795. Rhea 20397, 20398; KEGG R03260; MetaNetX MNXR104380.
- Hydrogen sulfide + O-Succinyl-L-homoserine ⇌ H+ + L-Homocysteine + Succinate in the cytosol. O-succinylhomoserine lyase (H2S) (EC 2.5.1.-, 2.5.1.48), encoded by bin_38_peg_2104. Rhea 27826, 27827; KEGG R01288; MetaNetX MNXR104382.
- S-Adenosyl-L-methionine + L-Homocysteine → S-Adenosyl-L-homocysteine + H+ + L-Methionine in the cytosol. Homocysteine S-methyltransferase (EC 2.1.1.10), encoded by bin_38_peg_2798. Rhea 21820, 21821; KEGG R00650; MetaNetX MNXR100577.
- S-Adenosyl-L-methionine + Cytosine ⇌ 5-Methylcytosine + S-Adenosyl-L-homocysteine + H+ in the cytosol. Cytosine 5 methyltransferase (EC 2.1.1.37), encoded by bin_38_peg_941. MetaNetX MNXR97062.
- ATP + H2O + L-Methionine → S-Adenosyl-L-methionine + Phosphate + Diphosphate in the cytosol. Methionine adenosyltransferase (EC 2.5.1.6), encoded by bin_38_peg_2827. Rhea 21080, 21081; KEGG R00177; MetaNetX MNXR101407.
- Hydrogen peroxide + L-Methionine → H2O + L-Methionine Sulfoxide in the cytosol. Methionine oxidation (spontaneous), spontaneous (no gene). MetaNetX MNXR101479.
- L-Methionine Sulfoxide + Reduced thioredoxin → H2O + L-Methionine + Oxidized thioredoxin in the cytosol. L-methionine-S-oxide reductase (EC 1.8.4.13, 1.8.4.14), encoded by bin_38_peg_1920 or bin_38_peg_2876 or bin_38_peg_3233 or bin_38_peg_3235 or (bin_38_peg_1920 and bin_38_peg_2336) or (bin_38_peg_1920 and bin_38_peg_2876) or (bin_38_peg_1920 and bin_38_peg_3233) or (bin_38_peg_2336 and bin_38_peg_2524) or (bin_38_peg_2336 and bin_38_peg_962) or (bin_38_peg_2524 and bin_38_peg_2876) or (bin_38_peg_2876 and bin_38_peg_962). KEGG R02025; MetaNetX MNXR101484.
- Hydrogen peroxide + L-Methionine → H2O + L-methionine-R-sulfoxide in the cytosol. Methionine oxidation 2 (spontaneous), spontaneous (no gene). MetaNetX MNXR138590.
- L-methionine-R-sulfoxide + Reduced thioredoxin → H2O + L-Methionine + Oxidized thioredoxin in the cytosol. L-methionine-R-sulfoxide reductase (EC 1.8.4.14), encoded by bin_38_peg_1752 or bin_38_peg_1920 or bin_38_peg_3235 or (bin_38_peg_1752 and bin_38_peg_1920) or (bin_38_peg_1920 and bin_38_peg_2336) or (bin_38_peg_1920 and bin_38_peg_2876) or (bin_38_peg_2336 and bin_38_peg_2524) or (bin_38_peg_2336 and bin_38_peg_962) or (bin_38_peg_2524 and bin_38_peg_2876) or (bin_38_peg_2876 and bin_38_peg_962). KEGG R07608; MetaNetX MNXR138594.
- L-Homocysteine + 5 Methyltetrahydropteroyltri L glutamate C25H36N8O12 ⇌ Tetrahydropteroyltri L glutamate C24H34N8O12 + L-Methionine in the cytosol. MS_1, encoded by bin_38_peg_2782.
- 5-Methyltetrahydrofolate + L-Homocysteine → H+ + L-Methionine + 5,6,7,8-Tetrahydrofolate in the cytosol. Methionine synthase (EC 2.1.1.13), encoded by bin_38_peg_1155 or bin_38_peg_2657. Rhea 11172, 11173; KEGG R00946; MetaNetX MNXR101481.
- L-Homocysteine + 5 Methyltetrahydropteroyltri L glutamate C25H36N8O12 → Tetrahydropteroyltri L glutamate C24H34N8O12 + L-Methionine in the cytosol. 5 methyltetrahydropteroyltriglutamate homocysteine S methyltransferase (EC 2.1.1.14), encoded by bin_38_peg_1155. Rhea 21196, 21197; KEGG R04405; MetaNetX MNXR101555.

Genes: bin_38_peg_2821, bin_38_peg_2104, bin_38_peg_2348, bin_38_peg_2347, bin_38_peg_941, bin_38_peg_2798, bin_38_peg_60, bin_38_peg_2827, bin_38_peg_1155, bin_38_peg_2657, bin_38_peg_1920, bin_38_peg_2876, bin_38_peg_3233, bin_38_peg_3235, bin_38_peg_2336, bin_38_peg_2524, bin_38_peg_962, bin_38_peg_1752, bin_38_peg_2782, bin_38_peg_795